2702.528 (emmamglass/bacterialvaginosis_interactions): Ubiquinone and other terpenoid-quinone biosynthesis
Organism: Gardnerella vaginalis
17 reactions and 17 genes.
The model file names no subsystems; reactions are grouped by the subsystem or pathway that their identifiers have in BiGG, VMH, KEGG or MetaCyc, so a group may be only a fragment of its pathway.
The model names genes by KEGG entries, such as lgc:A9176_02220. These are probably homologs, not this organism's own genes.

reaction | equation | compartment | EC | gene rule | PMID
R08774 | 2-Polyprenyl-6-methoxy-1,4-benzoquinone + S-Adenosyl-L-methionine <=> 2-Polyprenyl-3-methyl-6-methoxy-1,4-benzoquinone + S-Adenosyl-homocysteine + H+ | cytosol | 2.1.1.201 | lgc:A9176_02220 or lrt:LRI_0832 | -
S-Adenosyl-L-Methione:Demethylmenaquinone Methyltransferase | 2dmmq7 + S-Adenosyl-L-methionine <=> mql7 + S-Adenosyl-homocysteine + H+ | cytosol | 2.1.1.163 | lgc:A9176_02220 or lrt:LRI_0832 | -
S-adenosyl-L-methione:demethylmenaquinol methyltransferase | Demethylmenaquinol + S-Adenosyl-L-methionine <=> Menaquinol + S-Adenosyl-homocysteine + H+ | cytosol | 2.1.1.163 | lgc:A9176_02220 or lrt:LRI_0832 | -
R05614 | 2-Octaprenyl-3-methyl-5-hydroxy-6-methoxy-1,4-benzoquinone + S-Adenosyl-L-methionine <=> Ubiquinone-8 + S-Adenosyl-homocysteine + 3 H+ | cytosol | 2.1.1.64 | aep:AMC99_00009 | -
S-Adenosyl-L-Methionine:3-(All-Trans-Octaprenyl)Benzene-1,2-Diol 2-O-Methyltransferase | 2-Octaprenyl-6-hydroxyphenol + S-Adenosyl-L-methionine <=> 2-Octaprenyl-6-methoxyphenol + S-Adenosyl-homocysteine + H+ | cytosol | 2.1.1.222 | aep:AMC99_00009 | -
S-Adenosyl-L-Methionine:3-Polyprenylcatechol 1-O-Methyltransferase; | 3-Polyprenylcatechol + S-Adenosyl-L-methionine <=> 2-Polyprenyl-6-methoxyphenol + S-Adenosyl-homocysteine + H+ | cytosol | 2.1.1.-, 2.1.1.222 | aep:AMC99_00009 | -
R08781 | 2-Polyprenyl-3-methyl-5-hydroxy-6-methoxy-1,4-benzoquinone + S-Adenosyl-L-methionine <=> S-Adenosyl-homocysteine + Q | cytosol | 2.1.1.114, 2.1.1.64 | aep:AMC99_00009 | -
Nadh:Menaquinone Oxidoreductase | NADH + H+ + mql7 <=> NAD + Menaquinol | cytosol | 1.6.5.2 | paih:ASL14_12330 or lrr:N134_00945 or lgl:AO203_08005 or cmb:CSW64_19710 or lft:FG051_05930 or lac:LBA1001 or pek:FFJ24_024330 | -
rxn03397_c | 2-Octaprenyl-6-methoxy-1,4-benzoquinone + S-Adenosyl-L-methionine => 2-Octaprenyl-3-methyl-6-methoxy-1,4-benzoquinone + S-Adenosyl-homocysteine + H+ | cytosol | 2.1.1.201 | lgc:A9176_02220 or lrt:LRI_0832 | -
Tyrosine Transaminase | 2-Oxoglutarate + L-Tyrosine <=> p-hydroxyphenylpyruvate + L-Glutamate | cytosol | 2.6.1.1, 2.6.1.5, 2.6.1.57 | barb:AOA66_0838 or mdv:C5Q96_00430 | -
(1R,6R)-6-hydroxy-2-succinylcyclohexa-2,4-diene-1-carboxylate hydrolyase (2-succinylbenzoate-forming) | SHCHC => H2O + Succinylbenzoate | cytosol | 4.2.1.113 | lagl:BEN83_04850 | -
O-Succinylbenzoate:CoA ligase (AMP-forming) | Succinylbenzoate + ATP + CoA => Succinylbenzoyl-CoA + PPi + AMP + H+ | cytosol | 6.2.1.26 | lor:AYI71_15580 | -
Naphthoate Synthase | H+ + Succinylbenzoyl-CoA <=> 1,4-Dihydroxy-2-naphthoyl-CoA + H2O | cytosol | 4.1.3.36 | lru:HMPREF0538_22148 | -
1,4-dihydroxy-2-naphthoyl-CoA hydrolase | H2O + 1,4-Dihydroxy-2-naphthoyl-CoA => CoA + H+ + 1-4-Dihydroxy-2-naphthoate | cytosol | 3.1.2.28 | lor:AYI71_15590 | -
rxn04673 | 1-4-Dihydroxy-2-naphthoate + Phytyl diphosphate => Demethylphylloquinone + CO2 + PPi + 2 H+ | cytosol | 2.5.1.- | lrr:N134_06025 | -
rxn04674 | Demethylphylloquinone + S-Adenosyl-L-methionine => Vitamin K1 + S-Adenosyl-homocysteine + H+ | cytosol | 2.1.1.163 | lgc:A9176_02220 or lrt:LRI_0832 | -
3-(4-hydroxyphenyl)lactate hydro-lyase (4-coumarate-forming) | (R)-3-(4-Hydroxyphenyl)lactate <=> 4-Coumarate + H2O | cytosol | 4.2.1.- | - | -